One subsystem of SRR9275463.asm1 (Gibbons-Lab/2021_microbiome_course_data), a genome-scale metabolic model of an organism or community that the file does not name: 14 reactions and 14 genes.
The model file names no subsystems; reactions are grouped by the subsystem or pathway that their identifiers have in BiGG, VMH, KEGG or MetaCyc, so a group may be only a fragment of its pathway.

reaction | equation | compartment | EC | gene rule | PMID
Adenylate kinase (Inorganic triphosphate) | AMP + Inorganic triphosphate <-> ADP + Diphosphate | cytosol | 2.7.4.3 | k141_9_29 | -
Adenylate kinase (Inorganic triphosphate) | AMP + Inorganic triphosphate <-> ADP + Diphosphate | cytosol | - | k141_9_29 | -
ADPribose diphosphatase | ADPribose + H2O -> AMP + Alpha-D-Ribose 5-phosphate + 2 H+ | cytosol | - | k141_42_7 | -
NCAIR synthetase and NCAIR mutase | 5-amino-1-(5-phospho-D-ribosyl)imidazole + ATP + Bicarbonate -> 5-amino-1-(5-phospho-D-ribosyl)imidazole-4-carboxylate + ADP + H+ + Phosphate | cytosol | - | k141_42_150 and k141_42_151 | -
Aspartate carbamoyltransferase | L-Aspartate + Carbamoyl phosphate -> N-Carbamoyl-L-aspartate + H+ + Phosphate | cytosol | - | k141_54_180 | -
ATP pyridoxal 5'-phosphotransferase | ATP + Pyridoxamine -> ADP + Pyridoxamine 5'-phosphate + H+ | cytosol | - | k141_77_16 | -
CTP synthase  NH3 | ATP + Ammonium + UTP -> ADP + CTP + 2 H+ + Phosphate | cytosol | 6.3.4.2 | k141_63_30 | -
Cytidylate kinase (dCMP,dGTP) | Cytidine + DGTP <-> CMP + DGDP + H+ | cytosol | - | - | -
Dihydoorotic acid dehydrogenase NAD | (S)-Dihydroorotate + Nicotinamide adenine dinucleotide -> H+ + Nicotinamide adenine dinucleotide - reduced + Orotate | cytosol | - | k141_54_175 and k141_54_176 | -
Glutamyl-tRNA synthetase | ATP + L-Glutamate + TRNA (Glu) -> AMP + L-Glutamyl-tRNA(Glu) + Diphosphate | cytosol | - | k141_69_196 | -
5-Methylcytosine aminohydrolase | 5-Methylcytosine + H2O + H+ -> Ammonium + Thymine | cytosol | 3.5.4.1 | k141_52_6 or k141_77_118 | -
NAD kinase dTTP | DTTP + Nicotinamide adenine dinucleotide <-> DTDP + Nicotinamide adenine dinucleotide phosphate + H+ | cytosol | - | k141_42_64 | -
Purine-nucleoside phosphorylase (Xanthosine) | Phosphate + Xanthosine <-> Alpha-D-Ribose 1-phosphate + Xanthine | cytosol | - | - | -
ITP cytidine 5'-phosphotransferase | Cytidine + ITP -> CMP + IDP + H+ | cytosol | - | k141_54_98 | -

Genes: k141_9_29, k141_42_7, k141_42_150, k141_42_151, k141_54_180, k141_77_16, k141_63_30, k141_54_175, k141_54_176, k141_69_196, k141_52_6, k141_77_118, k141_42_64, k141_54_98

Subsystem: Nucleotide Metabolism